One subsystem of B. uniformis H1 (complicatedZ/CGP), a genome-scale metabolic model of an organism or community that the file does not name: 8 reactions and 7 genes.
The model file names no subsystems; reactions are grouped by the subsystem or pathway that their identifiers have in BiGG, VMH, KEGG or MetaCyc, so a group may be only a fragment of its pathway.

reaction | equation | compartment | EC | gene rule | PMID
1-Deoxy-D-xylulose-5-phosphate isomeroreductase | NADP + 2-C-methyl-D-erythritol4-phosphate <=> NADPH + H+ + 1-deoxy-D-xylulose5-phosphate | cytosol | 1.1.1.267 | FBJFAGJM_02419 | -
1-hydroxy-2-methyl-2-(E)-butenyl 4-diphosphate reductase (dmpp) | NADH + H+ + 1-Hydroxy-2-methyl-2-butenyl 4-diphosphate => H2O + NAD + DMAPP | cytosol | 1.17.1.2 | FBJFAGJM_02483 | -
Isopentenyl-diphosphate delta3-delta2-isomerase | Isopentenyldiphosphate <=> DMAPP | cytosol | 5.3.3.2 | FBJFAGJM_02672 | -
CTP: 2-C-Methyl-D-erythritol 4-phosphate cytidylyltransferase | CTP + 2-C-methyl-D-erythritol4-phosphate => PPi + 4--cytidine5-diphospho-2-C-methyl-D-erythritol | cytosol | 2.7.7.60 | FBJFAGJM_02713 | -
ATP:4-(Cytidine 5'-diphospho)-2-C-methyl-D-erythritol 2-phosphotransferase | ATP + 4--cytidine5-diphospho-2-C-methyl-D-erythritol => ADP + H+ + 2-phospho-4--cytidine5-diphospho-2-C-methyl-D-erythritol | cytosol | 2.7.1.148 | FBJFAGJM_01826 | -
2-Phospho-4-(cytidine 5'-diphospho)-2-C-methyl-D-erythritol CMP-lyase (cyclizing) | 2-phospho-4--cytidine5-diphospho-2-C-methyl-D-erythritol <=> CMP + 2-C-methyl-D-erythritol2-4-cyclodiphosphate | cytosol | 4.6.1.12 | FBJFAGJM_02793 | -
isopentenyl-diphosphate:NAD(P)+ oxidoreductase | NADPH + H+ + 1-Hydroxy-2-methyl-2-butenyl 4-diphosphate => H2O + NADP + Isopentenyldiphosphate | cytosol | 1.17.1.2 | FBJFAGJM_02483 | -
trans,trans-Farnesyl-diphosphate:isopentenyl-diphosphate farnesyltranstransferase | Isopentenyldiphosphate + Farnesyldiphosphate => PPi + H+ + Geranylgeranyl diphosphate | cytosol | 2.5.1.29 | FBJFAGJM_02480 | -

Genes: FBJFAGJM_02480, FBJFAGJM_02419, FBJFAGJM_02672, FBJFAGJM_02793, FBJFAGJM_01826, FBJFAGJM_02483, FBJFAGJM_02713

Subsystem: Terpenoid backbone biosynthesis